One subsystem of KBase model GCF_000309885.1, a genome-scale metabolic model of Thermus oshimai JL-2: 10 reactions and 18 genes.
The model file names no subsystems; reactions are grouped by the subsystem or pathway that their identifiers have in BiGG, VMH, KEGG or MetaCyc, so a group may be only a fragment of its pathway.

- FADH2 + Ubiquinone-8 → FAD + H+ + Ubiquinol-8 in the cytosol. succinate dehyrdogenase, encoded by (sdhA and THEOS_RS08220) or sdhC or THEOS_RS08230.
- NADH + H+ + 2-Demethylmenaquinone 8 → NAD + 2-Demethylmenaquinol 8 in the cytosol. quinone reductase (EC 1.6.5.2, 1.6.5.3), encoded by THEOS_RS03600 and THEOS_RS05230.
- NADH [cytosol] + 3.8 H+ [cytosol] + 2-Demethylmenaquinone 8 [cytosol] ⇌ NAD [cytosol] + 2.8 H+ [extracellular space] + 2-Demethylmenaquinol 8 [cytosol]. NADH dehydrogenase (demethylmenaquinone-8 & 2.8 protons) (EC 1.6.5.3), encoded by THEOS_RS08965 or THEOS_RS09295.
- NADH [cytosol] + NADP [cytosol] + 2 H+ [extracellular space] ⇌ NAD [cytosol] + NADPH [cytosol] + 2 H+ [cytosol]. NAD(P) transhydrogenase (EC 1.6.1.1), encoded by THEOS_RS10540 and THEOS_RS10545 and THEOS_RS10535.
- 2 H+ [cytosol] + Nitrate [cytosol] + Ubiquinol-8 [cytosol] → H2O [cytosol] + 2 H+ [extracellular space] + Nitrite [cytosol] + Ubiquinone-8 [cytosol]. Nitrate reductase (Ubiquinol-8) (EC 1.7.99.4), encoded by narH and THEOS_RS05190 and narI and THEOS_RS05180.
- 2 H+ [cytosol] + Nitrate [cytosol] + Menaquinol 8 [cytosol] ⇌ H2O [cytosol] + 2 H+ [extracellular space] + Nitrite [cytosol] + Menaquinone 8 [cytosol]. Nitrate reductase (Menaquinol-8), encoded by narH and THEOS_RS05190 and narI and THEOS_RS05180.
- NADH + H+ + Menaquinone 8 → NAD + Menaquinol 8 in the cytosol. NADH dehydrogenase (menaquinone-8 & 0 protons) (EC 1.6.5.3), encoded by THEOS_RS03600 and THEOS_RS05230.
- 0.5 O2 [cytosol] + 2 H+ [cytosol] + Menaquinol 8 [cytosol] → H2O [cytosol] + 2 H+ [extracellular space] + Menaquinone 8 [cytosol]. cytochrome oxidase bd (menaquinol-8: 2 protons), encoded by THEOS_RS00560 or THEOS_RS00555 or sdhC.
- NADH [cytosol] + 3 H+ [cytosol] + Menaquinone 8 [cytosol] → NAD [cytosol] + 2 H+ [extracellular space] + Menaquinol 8 [cytosol]. NADH dehydrogenase (menaquinone-8 & 2 protons) (EC 1.6.5.3), encoded by THEOS_RS08965 or THEOS_RS09295.
- Glycerol-3-phosphate + Menaquinone 8 → Glycerone-phosphate + Menaquinol 8 in the cytosol. glycerol-3-phosphate dehydrogenase (menaquinone-8) (EC 1.1.99.5), encoded by THEOS_RS04165.

Subsystem: Oxidative Phosphorylation